# Pentose phosphate pathway - Arsenophonus apicola aApi_AU
KEGG pathway aapc00030
Organism: Arsenophonus apicola aApi_AU (Prokaryotes > Bacteria > Enterobacteria > Arsenophonus)
Projected from a reference pathway through KEGG orthologs, so not all of it need apply to this organism.
Only part of this genome's gene assignments is listed here.
Class: Metabolism > Carbohydrate metabolism

Pentose phosphate pathway (Pentose phosphate cycle) (module M00004, complete in this genome):
1) beta-D-Glucose 6-phosphate => D-Glucono-1,5-lactone 6-phosphate. beta-D-Glucose 6-phosphate + NADP+ <=> D-Glucono-1,5-lactone 6-phosphate + NADPH + H+ (R02736, EC 1.1.1.363, 1.1.1.49). Catalysed by glucose-6-phosphate 1-dehydrogenase: zwf (QG404_08740). Alternatively: beta-D-Glucose 6-phosphate + NAD+ <=> D-Glucono-1,5-lactone 6-phosphate + NADH + H+ (R10907, EC 1.1.1.363). Catalysed by glucose-6-phosphate 1-dehydrogenase: zwf.
2) D-Glucono-1,5-lactone 6-phosphate => 6-Phospho-D-gluconate. D-Glucono-1,5-lactone 6-phosphate + H2O <=> 6-Phospho-D-gluconate (R02035, EC 3.1.1.31). Catalysed by 6-phosphogluconolactonase: pgl (QG404_09580).
3) 6-Phospho-D-gluconate => D-Ribulose 5-phosphate. 6-Phospho-D-gluconate + NADP+ <=> D-Ribulose 5-phosphate + CO2 + NADPH + H+ (R01528, EC 1.1.1.44). Catalysed by 6-phosphogluconate dehydrogenase: gndA (QG404_09365). Alternatively: 6-Phospho-D-gluconate + NAD+ <=> D-Ribulose 5-phosphate + CO2 + NADH + H+ (R10221, EC 1.1.1.343). Catalysed by 6-phosphogluconate dehydrogenase: gndA.
4) D-Ribulose 5-phosphate <=> D-Xylulose 5-phosphate (R01529, EC 5.1.3.1). Catalysed by ribulose-phosphate 3-epimerase: rpe (QG404_01300).
5) From the product of step 3: D-Ribulose 5-phosphate <=> D-Ribose 5-phosphate. D-Ribose 5-phosphate <=> D-Ribulose 5-phosphate (R01056, EC 5.3.1.6). Catalysed by ribose 5-phosphate isomerase A: rpiA (QG404_05080).
6) D-Ribose 5-phosphate + D-Xylulose 5-phosphate <=> Sedoheptulose 7-phosphate + D-Glyceraldehyde 3-phosphate. Sedoheptulose 7-phosphate + D-Glyceraldehyde 3-phosphate <=> D-Ribose 5-phosphate + D-Xylulose 5-phosphate (R01641, EC 2.2.1.1). Catalysed by transketolase: tkt (QG404_11710).
7) Sedoheptulose 7-phosphate + D-Glyceraldehyde 3-phosphate <=> D-Erythrose 4-phosphate + D-Fructose 6-phosphate (R08575, EC 2.2.1.2). Catalysed by transaldolase: tal (QG404_04055).
8) D-Erythrose 4-phosphate + D-Xylulose 5-phosphate <=> D-Fructose 6-phosphate + D-Glyceraldehyde 3-phosphate. D-Fructose 6-phosphate + D-Glyceraldehyde 3-phosphate <=> D-Erythrose 4-phosphate + D-Xylulose 5-phosphate (R01067, EC 2.2.1.1). Catalysed by transketolase: tkt.
9) D-Fructose 6-phosphate <=> alpha-D-Glucose 6-phosphate. alpha-D-Glucose 6-phosphate <=> D-Fructose 6-phosphate (R13199, EC 5.3.1.9). Catalysed by glucose-6-phosphate isomerase: pgi (QG404_13595).
10) alpha-D-Glucose 6-phosphate <=> beta-D-Glucose 6-phosphate (R02739, EC 5.3.1.9). Catalysed by glucose-6-phosphate isomerase: pgi.

Formaldehyde assimilation, ribulose monophosphate pathway (module M00345, partly present):
1) D-Ribulose 5-phosphate + Formaldehyde <=> D-arabino-Hex-3-ulose 6-phosphate. Reaction R05338.
2) D-arabino-Hex-3-ulose 6-phosphate <=> D-Fructose 6-phosphate. Reaction R05339.
3) D-Fructose 6-phosphate => D-Fructose 1,6-bisphosphate. ATP + D-Fructose 6-phosphate <=> ADP + D-Fructose 1,6-bisphosphate (R00756, EC 2.7.1.11). Catalysed by 6-phosphofructokinase 1: pfkA (QG404_01750).
4) D-Fructose 1,6-bisphosphate <=> D-Glyceraldehyde 3-phosphate. D-Fructose 1,6-bisphosphate <=> Glycerone phosphate + D-Glyceraldehyde 3-phosphate (R01068, EC 4.1.2.13). Catalysed by fructose-bisphosphate aldolase, class II: fbaA (QG404_11695); fructose-bisphosphate aldolase, class I: fbaB (QG404_07605).

Further reactions:
  2-Dehydro-3-deoxy-6-phospho-D-gluconate <=> D-Glyceraldehyde 3-phosphate + Pyruvate (R05605, EC 4.1.2.14). Catalysed by 2-dehydro-3-deoxyphosphogluconate aldolase / (4S)-4-hydroxy-2-oxoglutarate aldolase: QG404_14610.
  D-Ribose 5-phosphate <=> 5-Phospho-alpha-D-ribose 1-diphosphate. ATP + D-Ribose 5-phosphate <=> AMP + 5-Phospho-alpha-D-ribose 1-diphosphate (R01049, EC 2.7.6.1). Catalysed by ribose-phosphate pyrophosphokinase: prs (QG404_08960).
  D-Fructose 1,6-bisphosphate => D-Fructose 6-phosphate. D-Fructose 1,6-bisphosphate + H2O <=> D-Fructose 6-phosphate + Orthophosphate (R00762, EC 3.1.3.11). Catalysed by fructose-1,6-bisphosphatase I: fbp (QG404_02390).
  alpha-D-Glucose 6-phosphate <=> beta-D-Fructose 6-phosphate (R02740, EC 5.3.1.9). Catalysed by glucose-6-phosphate isomerase: pgi.
  D-Gluconic acid => 6-Phospho-D-gluconate. ATP + D-Gluconic acid <=> ADP + 6-Phospho-D-gluconate (R01737, EC 2.7.1.12). Catalysed by gluconokinase: gntK (QG404_13560).
  alpha-D-Ribose 1-phosphate <=> D-Ribose 5-phosphate (R01057, EC 5.4.2.2, 5.4.2.7). Catalysed by phosphoglucomutase: pgm (QG404_10695); phosphopentomutase: deoB (QG404_03965).
  2-Deoxy-D-ribose 1-phosphate <=> 2-Deoxy-D-ribose 5-phosphate (R02749, EC 5.4.2.7). Catalysed by phosphopentomutase: deoB.

Modules complete in this genome:
  Pentose phosphate pathway (Pentose phosphate cycle) (M00004)
  PRPP biosynthesis, ribose-5P => PRPP (M00005)
  Pentose phosphate pathway, oxidative phase, glucose-6P => ribulose-5P (M00006)
  Pentose phosphate pathway, non-oxidative phase, fructose-6P => ribose-5P (M00007)
